One subsystem of Model Exported from COBRA Toolbox (emilpaulitz/PCM), a genome-scale metabolic model of Arabidopsis thaliana: 4 reactions and 4 genes.

1. ATP:selenate adenylyltransferase, EC 2.7.7.4
   Adenosine 5-triphosphate + H+, proton + Selenate + 0.413873 prot_Q43870 → Diphosphate, Pyrophosphate + Adenylyl selenate  (chloroplast)
   Genes: APS2 [At1g19920]
   Note: Imported from aragem model, gpr from Uniprot

2. ATP:selenate adenylyltransferase, EC 2.7.7.4
   Adenosine 5-triphosphate + H+, proton + Selenate + 0.39706 prot_Q9LIK9 → Diphosphate, Pyrophosphate + Adenylyl selenate  (chloroplast)
   Genes: APS1 [At3g22890]
   Note: Imported from aragem model, gpr from Uniprot

3. ATP:selenate adenylyltransferase, EC 2.7.7.4
   Adenosine 5-triphosphate + H+, proton + Selenate + 0.401466 prot_O23324 → Diphosphate, Pyrophosphate + Adenylyl selenate  (chloroplast)
   Genes: APS3 [At4g14680]
   Note: Imported from aragem model, gpr from Uniprot

4. ATP:selenate adenylyltransferase, EC 2.7.7.4
   Adenosine 5-triphosphate + H+, proton + Selenate + 0.402207 prot_Q9S7D8 → Diphosphate, Pyrophosphate + Adenylyl selenate  (chloroplast)
   Genes: APS4 [At5g43780]
   Note: Imported from aragem model, gpr from Uniprot

Subsystem: MetaCyc:selenate reduction